Metabolic pathways - Blastococcus brunescens (part 1 of 5)
KEGG pathway bbrg01100
Organism: Blastococcus brunescens (Prokaryotes > Bacteria > Actinomycetota > Blastococcus)
Derived from the reference map by orthology, which does not show that the pathway is active here.
Class: Pathway map

beta-Oxidation (module M00087, complete in this genome):
1. Palmitoyl-CoA <=> trans-Hexadec-2-enoyl-CoA. Palmitoyl-CoA + FAD <=> trans-Hexadec-2-enoyl-CoA + FADH2 (R01279, EC 1.3.3.6, 1.3.8.7, 1.3.8.8). Catalysed by acyl-CoA oxidase: U6N30_32030; acyl-CoA dehydrogenase: U6N30_06300, U6N30_19990, U6N30_28665, U6N30_29000; long-chain-acyl-CoA dehydrogenase: U6N30_06265.
2. trans-Hexadec-2-enoyl-CoA <=> (S)-3-Hydroxyhexadecanoyl-CoA. (S)-3-Hydroxyhexadecanoyl-CoA <=> trans-Hexadec-2-enoyl-CoA + H2O (R04738, EC 4.2.1.17). Catalysed by enoyl-CoA hydratase: U6N30_07300, U6N30_19430, U6N30_22320; 3-hydroxyacyl-CoA dehydrogenase / enoyl-CoA hydratase / 3-hydroxybutyryl-CoA epimerase: U6N30_06280.
3. (S)-3-Hydroxyhexadecanoyl-CoA <=> 3-Oxopalmitoyl-CoA. (S)-3-Hydroxyhexadecanoyl-CoA + NAD+ <=> 3-Oxopalmitoyl-CoA + NADH + H+ (R04737, EC 1.1.1.35). Catalysed by 3-hydroxyacyl-CoA dehydrogenase / enoyl-CoA hydratase / 3-hydroxybutyryl-CoA epimerase: U6N30_06280.
4. 3-Oxopalmitoyl-CoA <=> Tetradecanoyl-CoA + Acetyl-CoA. Tetradecanoyl-CoA + Acetyl-CoA <=> CoA + 3-Oxopalmitoyl-CoA (R03991, EC 2.3.1.16). Catalysed by acetyl-CoA acyltransferase: U6N30_18130.
5. Tetradecanoyl-CoA <=> trans-Tetradec-2-enoyl-CoA. Tetradecanoyl-CoA + FAD <=> trans-Tetradec-2-enoyl-CoA + FADH2 (R03990, EC 1.3.3.6, 1.3.8.7, 1.3.8.8). Catalysed by acyl-CoA oxidase: U6N30_32030; acyl-CoA dehydrogenase: U6N30_06300, U6N30_19990, U6N30_28665, U6N30_29000; long-chain-acyl-CoA dehydrogenase: U6N30_06265.
6. trans-Tetradec-2-enoyl-CoA <=> (S)-3-Hydroxytetradecanoyl-CoA. (S)-3-Hydroxytetradecanoyl-CoA <=> trans-Tetradec-2-enoyl-CoA + H2O (R04740, EC 4.2.1.17). Catalysed by enoyl-CoA hydratase: U6N30_07300, U6N30_19430, U6N30_22320; 3-hydroxyacyl-CoA dehydrogenase / enoyl-CoA hydratase / 3-hydroxybutyryl-CoA epimerase: U6N30_06280.
7. (S)-3-Hydroxytetradecanoyl-CoA <=> 3-Oxotetradecanoyl-CoA. (S)-3-Hydroxytetradecanoyl-CoA + NAD+ <=> 3-Oxotetradecanoyl-CoA + NADH (R04739, EC 1.1.1.35). Catalysed by 3-hydroxyacyl-CoA dehydrogenase / enoyl-CoA hydratase / 3-hydroxybutyryl-CoA epimerase: U6N30_06280.
8. 3-Oxotetradecanoyl-CoA <=> Lauroyl-CoA + Acetyl-CoA. Lauroyl-CoA + Acetyl-CoA <=> CoA + 3-Oxotetradecanoyl-CoA (R03858, EC 2.3.1.16). Catalysed by acetyl-CoA acyltransferase: U6N30_18130.
9. Lauroyl-CoA <=> 2-trans-Dodecenoyl-CoA. Lauroyl-CoA + FAD <=> 2-trans-Dodecenoyl-CoA + FADH2 (R03857, EC 1.3.3.6, 1.3.8.7, 1.3.8.8). Catalysed by acyl-CoA oxidase: U6N30_32030; acyl-CoA dehydrogenase: U6N30_06300, U6N30_19990, U6N30_28665, U6N30_29000; long-chain-acyl-CoA dehydrogenase: U6N30_06265.
10. 2-trans-Dodecenoyl-CoA <=> (S)-3-Hydroxydodecanoyl-CoA. (S)-3-Hydroxydodecanoyl-CoA <=> 2-trans-Dodecenoyl-CoA + H2O (R04170, EC 4.2.1.17). Catalysed by enoyl-CoA hydratase: U6N30_07300, U6N30_19430, U6N30_22320; 3-hydroxyacyl-CoA dehydrogenase / enoyl-CoA hydratase / 3-hydroxybutyryl-CoA epimerase: U6N30_06280.
11. (S)-3-Hydroxydodecanoyl-CoA <=> 3-Oxododecanoyl-CoA. (S)-3-Hydroxydodecanoyl-CoA + NAD+ <=> 3-Oxododecanoyl-CoA + NADH + H+ (R04741, EC 1.1.1.35). Catalysed by 3-hydroxyacyl-CoA dehydrogenase / enoyl-CoA hydratase / 3-hydroxybutyryl-CoA epimerase: U6N30_06280.
12. 3-Oxododecanoyl-CoA <=> Decanoyl-CoA + Acetyl-CoA. Decanoyl-CoA + Acetyl-CoA <=> CoA + 3-Oxododecanoyl-CoA (R04742, EC 2.3.1.16). Catalysed by acetyl-CoA acyltransferase: U6N30_18130.
13. Decanoyl-CoA <=> trans-Dec-2-enoyl-CoA. Decanoyl-CoA + FAD <=> trans-Dec-2-enoyl-CoA + FADH2 (R04754, EC 1.3.3.6, 1.3.8.7, 1.3.8.8). Catalysed by acyl-CoA oxidase: U6N30_32030; acyl-CoA dehydrogenase: U6N30_06300, U6N30_19990, U6N30_28665, U6N30_29000; long-chain-acyl-CoA dehydrogenase: U6N30_06265.
14. trans-Dec-2-enoyl-CoA <=> (S)-Hydroxydecanoyl-CoA. (S)-Hydroxydecanoyl-CoA <=> trans-Dec-2-enoyl-CoA + H2O (R04744, EC 4.2.1.17). Catalysed by enoyl-CoA hydratase: U6N30_07300, U6N30_19430, U6N30_22320; 3-hydroxyacyl-CoA dehydrogenase / enoyl-CoA hydratase / 3-hydroxybutyryl-CoA epimerase: U6N30_06280.
15. (S)-Hydroxydecanoyl-CoA <=> 3-Oxodecanoyl-CoA. Reaction R04743. No gene is listed for this step.
16. 3-Oxodecanoyl-CoA <=> Octanoyl-CoA + Acetyl-CoA. Octanoyl-CoA + Acetyl-CoA <=> CoA + 3-Oxodecanoyl-CoA (R03778, EC 2.3.1.16). Catalysed by acetyl-CoA acyltransferase: U6N30_18130.
17. Octanoyl-CoA <=> trans-Oct-2-enoyl-CoA. Octanoyl-CoA + FAD <=> trans-Oct-2-enoyl-CoA + FADH2 (R03777, EC 1.3.3.6, 1.3.8.7, 1.3.8.8). Catalysed by acyl-CoA oxidase: U6N30_32030; acyl-CoA dehydrogenase: U6N30_06300, U6N30_19990, U6N30_28665, U6N30_29000; long-chain-acyl-CoA dehydrogenase: U6N30_06265.
18. trans-Oct-2-enoyl-CoA <=> (S)-3-Hydroxyoctanoyl-CoA. (S)-3-Hydroxyoctanoyl-CoA <=> trans-Oct-2-enoyl-CoA + H2O (R04746, EC 4.2.1.17). Catalysed by enoyl-CoA hydratase: U6N30_07300, U6N30_19430, U6N30_22320; 3-hydroxyacyl-CoA dehydrogenase / enoyl-CoA hydratase / 3-hydroxybutyryl-CoA epimerase: U6N30_06280.
19. (S)-3-Hydroxyoctanoyl-CoA <=> 3-Oxooctanoyl-CoA. (S)-3-Hydroxyoctanoyl-CoA + NAD+ <=> 3-Oxooctanoyl-CoA + NADH + H+ (R04745, EC 1.1.1.35). Catalysed by 3-hydroxyacyl-CoA dehydrogenase / enoyl-CoA hydratase / 3-hydroxybutyryl-CoA epimerase: U6N30_06280.
20. 3-Oxooctanoyl-CoA <=> Hexanoyl-CoA + Acetyl-CoA. Hexanoyl-CoA + Acetyl-CoA <=> CoA + 3-Oxooctanoyl-CoA (R04747, EC 2.3.1.16). Catalysed by acetyl-CoA acyltransferase: U6N30_18130.
21. Hexanoyl-CoA <=> trans-Hex-2-enoyl-CoA. Hexanoyl-CoA + FAD <=> trans-Hex-2-enoyl-CoA + FADH2 (R04751, EC 1.3.3.6, 1.3.8.7, 1.3.8.8). Catalysed by acyl-CoA oxidase: U6N30_32030; acyl-CoA dehydrogenase: U6N30_06300, U6N30_19990, U6N30_28665, U6N30_29000; long-chain-acyl-CoA dehydrogenase: U6N30_06265.
22. trans-Hex-2-enoyl-CoA <=> (S)-Hydroxyhexanoyl-CoA. (S)-Hydroxyhexanoyl-CoA <=> trans-Hex-2-enoyl-CoA + H2O (R04749, EC 4.2.1.17). Catalysed by enoyl-CoA hydratase: U6N30_07300, U6N30_19430, U6N30_22320; 3-hydroxyacyl-CoA dehydrogenase / enoyl-CoA hydratase / 3-hydroxybutyryl-CoA epimerase: U6N30_06280.
23. (S)-Hydroxyhexanoyl-CoA <=> 3-Oxohexanoyl-CoA. (S)-Hydroxyhexanoyl-CoA + NAD+ <=> 3-Oxohexanoyl-CoA + NADH + H+ (R04748, EC 1.1.1.35). Catalysed by 3-hydroxyacyl-CoA dehydrogenase / enoyl-CoA hydratase / 3-hydroxybutyryl-CoA epimerase: U6N30_06280.
24. 3-Oxohexanoyl-CoA <=> Butanoyl-CoA + Acetyl-CoA. Acetyl-CoA + Butanoyl-CoA <=> CoA + 3-Oxohexanoyl-CoA (R01177, EC 2.3.1.16, 2.3.1.9). Catalysed by acetyl-CoA C-acetyltransferase: U6N30_02915, U6N30_06270, U6N30_06315, U6N30_07390, U6N30_20130, U6N30_22470, U6N30_32040; acetyl-CoA acyltransferase: U6N30_18130.
25. Butanoyl-CoA <=> Crotonoyl-CoA. Butanoyl-CoA + FAD <=> FADH2 + Crotonoyl-CoA (R01175, EC 1.3.3.6, 1.3.8.7). Catalysed by acyl-CoA oxidase: U6N30_32030; acyl-CoA dehydrogenase: U6N30_06300, U6N30_19990, U6N30_28665, U6N30_29000.
26. Crotonoyl-CoA <=> (S)-3-Hydroxybutanoyl-CoA. (S)-3-Hydroxybutanoyl-CoA <=> Crotonoyl-CoA + H2O (R03026, EC 4.2.1.150, 4.2.1.17). Catalysed by enoyl-CoA hydratase: U6N30_07300, U6N30_19430, U6N30_22320; short-chain-enoyl-CoA hydratase: U6N30_07170, U6N30_32315; 3-hydroxyacyl-CoA dehydrogenase / enoyl-CoA hydratase / 3-hydroxybutyryl-CoA epimerase: U6N30_06280.
27. (S)-3-Hydroxybutanoyl-CoA <=> Acetoacetyl-CoA. (S)-3-Hydroxybutanoyl-CoA + NAD+ <=> Acetoacetyl-CoA + NADH + H+ (R01975, EC 1.1.1.35). Catalysed by 3-hydroxyacyl-CoA dehydrogenase / enoyl-CoA hydratase / 3-hydroxybutyryl-CoA epimerase: U6N30_06280.
28. Acetoacetyl-CoA <=> Acetyl-CoA. 2 Acetyl-CoA <=> CoA + Acetoacetyl-CoA (R00238, EC 2.3.1.16, 2.3.1.9). Catalysed by acetyl-CoA C-acetyltransferase: U6N30_02915, U6N30_06270, U6N30_06315, U6N30_07390, U6N30_20130, U6N30_22470, U6N30_32040; acetyl-CoA acyltransferase: U6N30_18130.

Deoxyribonucleotide biosynthesis, ADP/GDP/CDP/UDP => dATP/dGTP/dCTP/dUTP (module M00053, complete in this genome):
1. ADP <=> dADP. dADP + Thioredoxin disulfide + H2O <=> Thioredoxin + ADP (R02017, EC 1.17.4.1). Catalysed by ribonucleoside-diphosphate reductase alpha chain: U6N30_20740; ribonucleoside-diphosphate reductase beta chain: U6N30_03840.
2. dADP <=> dATP. ATP + dADP <=> ADP + dATP (R01137, EC 2.7.4.6). Catalysed by nucleoside-diphosphate kinase: ndk (U6N30_07690).
3. New starting compound: GDP <=> dGDP. dGDP + Thioredoxin disulfide + H2O <=> GDP + Thioredoxin (R02019, EC 1.17.4.1). Catalysed by ribonucleoside-diphosphate reductase alpha chain: U6N30_20740; ribonucleoside-diphosphate reductase beta chain: U6N30_03840.
4. dGDP <=> dGTP. ATP + dGDP <=> ADP + dGTP (R01857, EC 2.7.4.6). Catalysed by nucleoside-diphosphate kinase: ndk.
5. New starting compound: CDP <=> dCDP. dCDP + Thioredoxin disulfide + H2O <=> Thioredoxin + CDP (R02024, EC 1.17.4.1). Catalysed by ribonucleoside-diphosphate reductase alpha chain: U6N30_20740; ribonucleoside-diphosphate reductase beta chain: U6N30_03840.
6. dCDP <=> dCTP. ATP + dCDP <=> ADP + dCTP (R02326, EC 2.7.4.6). Catalysed by nucleoside-diphosphate kinase: ndk.
7. New starting compound: UDP <=> dUDP. dUDP + Thioredoxin disulfide + H2O <=> Thioredoxin + UDP (R02018, EC 1.17.4.1). Catalysed by ribonucleoside-diphosphate reductase alpha chain: U6N30_20740; ribonucleoside-diphosphate reductase beta chain: U6N30_03840.
8. dUDP <=> dUTP. ATP + dUDP <=> ADP + dUTP (R02331, EC 2.7.4.6). Catalysed by nucleoside-diphosphate kinase: ndk.

Citrate cycle, first carbon oxidation, oxaloacetate => 2-oxoglutarate (module M00010, complete in this genome):
1. Oxaloacetate + Acetyl-CoA <=> Citrate. Citrate + CoA <=> Acetyl-CoA + H2O + Oxaloacetate (R00351, EC 2.3.3.1). Catalysed by citrate synthase: U6N30_02310, U6N30_03410.
2. Citrate <=> Isocitrate. Citrate <=> cis-Aconitate + H2O (R01325, EC 4.2.1.3). Catalysed by aconitate hydratase A / 2-methylisocitrate dehydratase: U6N30_17330. Then: Isocitrate <=> cis-Aconitate + H2O (R01900, EC 4.2.1.3). Catalysed by aconitate hydratase A / 2-methylisocitrate dehydratase: U6N30_17330. Alternatively: Citrate <=> Isocitrate (R01324, EC 4.2.1.3). Catalysed by aconitate hydratase A / 2-methylisocitrate dehydratase: U6N30_17330.
3. Isocitrate <=> 2-Oxoglutarate. Isocitrate + NADP+ <=> Oxalosuccinate + NADPH + H+ (R01899, EC 1.1.1.42). Catalysed by isocitrate dehydrogenase: U6N30_24585. Then: Oxalosuccinate <=> 2-Oxoglutarate + CO2 (R00268, EC 1.1.1.42). Catalysed by isocitrate dehydrogenase: U6N30_24585. Alternatively: Isocitrate + NADP+ <=> 2-Oxoglutarate + CO2 + NADPH + H+ (R00267, EC 1.1.1.42). Catalysed by isocitrate dehydrogenase: U6N30_24585.

UDP-MurNAc biosynthesis, Fru-6P => UDP-MurNAc (module M00995, complete in this genome):
1. D-Fructose 6-phosphate <=> D-Glucosamine 6-phosphate. L-Glutamine + D-Fructose 6-phosphate <=> L-Glutamate + D-Glucosamine 6-phosphate (R00768, EC 2.6.1.16). Catalysed by glutamine---fructose-6-phosphate transaminase (isomerizing): glmS (U6N30_24935).
2. D-Glucosamine 6-phosphate <=> alpha-D-Glucosamine 1-phosphate. alpha-D-Glucosamine 1-phosphate <=> D-Glucosamine 6-phosphate (R02060, EC 5.4.2.10). Catalysed by phosphoglucosamine mutase: glmM (U6N30_24945).
3. alpha-D-Glucosamine 1-phosphate <=> N-Acetyl-alpha-D-glucosamine 1-phosphate. Acetyl-CoA + alpha-D-Glucosamine 1-phosphate <=> CoA + N-Acetyl-alpha-D-glucosamine 1-phosphate (R05332, EC 2.3.1.157). Catalysed by bifunctional UDP-N-acetylglucosamine pyrophosphorylase / glucosamine-1-phosphate N-acetyltransferase: U6N30_02670.
4. N-Acetyl-alpha-D-glucosamine 1-phosphate <=> UDP-N-acetyl-alpha-D-glucosamine. UTP + N-Acetyl-alpha-D-glucosamine 1-phosphate <=> Diphosphate + UDP-N-acetyl-alpha-D-glucosamine (R00416, EC 2.7.7.23). Catalysed by bifunctional UDP-N-acetylglucosamine pyrophosphorylase / glucosamine-1-phosphate N-acetyltransferase: U6N30_02670.
5. UDP-N-acetyl-alpha-D-glucosamine <=> UDP-N-acetyl-3-(1-carboxyvinyl)-D-glucosamine. Phosphoenolpyruvate + UDP-N-acetyl-alpha-D-glucosamine <=> UDP-N-acetyl-3-(1-carboxyvinyl)-D-glucosamine + Orthophosphate (R00660, EC 2.5.1.7). Catalysed by UDP-N-acetylglucosamine 1-carboxyvinyltransferase: U6N30_12710.
6. UDP-N-acetyl-3-(1-carboxyvinyl)-D-glucosamine <=> UDP-N-acetylmuramate. UDP-N-acetylmuramate + NAD+ <=> UDP-N-acetyl-3-(1-carboxyvinyl)-D-glucosamine + NADH + H+ (R03191, EC 1.3.1.98). Catalysed by UDP-N-acetylmuramate dehydrogenase: U6N30_25995. Alternatively: UDP-N-acetylmuramate + NADP+ <=> UDP-N-acetyl-3-(1-carboxyvinyl)-D-glucosamine + NADPH + H+ (R03192, EC 1.3.1.98). Catalysed by UDP-N-acetylmuramate dehydrogenase: U6N30_25995.

Ornithine biosynthesis, glutamate => ornithine (module M00028, complete in this genome):
1. L-Glutamate <=> N-Acetyl-L-glutamate. Acetyl-CoA + L-Glutamate <=> CoA + N-Acetyl-L-glutamate (R00259, EC 2.3.1.1). Catalysed by glutamate N-acetyltransferase / amino-acid N-acetyltransferase: argJ (U6N30_05380), argJ (U6N30_13175).
2. N-Acetyl-L-glutamate <=> N-Acetyl-L-glutamate 5-phosphate. ATP + N-Acetyl-L-glutamate <=> ADP + N-Acetyl-L-glutamate 5-phosphate (R02649, EC 2.7.2.8). Catalysed by acetylglutamate kinase: argB (U6N30_13180).
3. N-Acetyl-L-glutamate 5-phosphate <=> N-Acetyl-L-glutamate 5-semialdehyde. N-Acetyl-L-glutamate 5-semialdehyde + Orthophosphate + NADP+ <=> N-Acetyl-L-glutamate 5-phosphate + NADPH + H+ (R03443, EC 1.2.1.38). Catalysed by N-acetyl-gamma-glutamyl-phosphate reductase: argC (U6N30_05375), argC (U6N30_13170).
4. N-Acetyl-L-glutamate 5-semialdehyde <=> N-Acetylornithine. N-Acetylornithine + 2-Oxoglutarate <=> N-Acetyl-L-glutamate 5-semialdehyde + L-Glutamate (R02283, EC 2.6.1.11). Catalysed by acetylornithine/N-succinyldiaminopimelate aminotransferase: U6N30_13185.
5. N-Acetylornithine <=> L-Ornithine. N-Acetylornithine + H2O <=> Acetate + L-Ornithine (R00669, EC 3.5.1.16). Catalysed by acetylornithine deacetylase: U6N30_01975. Alternatively: N-Acetylornithine + L-Glutamate <=> L-Ornithine + N-Acetyl-L-glutamate (R02282, EC 2.3.1.35). Catalysed by glutamate N-acetyltransferase / amino-acid N-acetyltransferase: argJ.

Threonine biosynthesis, aspartate => homoserine => threonine (module M00018, complete in this genome):
1. L-Aspartate <=> 4-Phospho-L-aspartate. ATP + L-Aspartate <=> ADP + 4-Phospho-L-aspartate (R00480, EC 2.7.2.4). Catalysed by aspartate kinase: U6N30_00985.
2. 4-Phospho-L-aspartate <=> L-Aspartate 4-semialdehyde. L-Aspartate 4-semialdehyde + Orthophosphate + NADP+ <=> 4-Phospho-L-aspartate + NADPH + H+ (R02291, EC 1.2.1.11). Catalysed by aspartate-semialdehyde dehydrogenase: U6N30_00990.
3. L-Aspartate 4-semialdehyde <=> L-Homoserine. L-Homoserine + NAD+ <=> L-Aspartate 4-semialdehyde + NADH + H+ (R01773, EC 1.1.1.3). Catalysed by homoserine dehydrogenase: U6N30_22705. Alternatively: L-Homoserine + NADP+ <=> L-Aspartate 4-semialdehyde + NADPH + H+ (R01775, EC 1.1.1.3). Catalysed by homoserine dehydrogenase: U6N30_22705.
4. L-Homoserine <=> O-Phospho-L-homoserine. ATP + L-Homoserine <=> ADP + O-Phospho-L-homoserine (R01771, EC 2.7.1.39). Catalysed by homoserine kinase: thrB (U6N30_22690).
5. O-Phospho-L-homoserine <=> L-Threonine. O-Phospho-L-homoserine + H2O <=> L-Threonine + Orthophosphate (R01466, EC 4.2.3.1). Catalysed by threonine synthase: thrC (U6N30_01920), U6N30_30935.

Pyrimidine deoxyribonucleotide biosynthesis, UDP => dTTP (module M00938, complete in this genome):
1. UDP <=> dUDP. Reaction R02018 (U6N30_20740, U6N30_03840), as in step 7 of module M00053.
2. dUDP <=> dUTP. Reaction R02331 (ndk), as in step 8 of module M00053.
3. dUTP <=> dUMP. dUTP + H2O <=> dUMP + Diphosphate (R02100, EC 3.6.1.23). Catalysed by dUTP diphosphatase: dut (U6N30_18210).
4. dUMP <=> dTMP. dUMP + 5,10-Methylenetetrahydrofolate <=> Dihydrofolate + dTMP (R02101, EC 2.1.1.45). Catalysed by thymidylate synthase: U6N30_21070.
5. dTMP <=> dTDP. ATP + dTMP <=> ADP + dTDP (R02094, EC 2.7.4.9). Catalysed by dTMP kinase: U6N30_00275.
6. dTDP <=> dTTP. ATP + dTDP <=> ADP + dTTP (R02093, EC 2.7.4.6). Catalysed by nucleoside-diphosphate kinase: ndk.

Guanine ribonucleotide biosynthesis, IMP => GDP,GTP (module M00050, complete in this genome):
1. IMP <=> Xanthosine 5'-phosphate. IMP + NAD+ + H2O <=> Xanthosine 5'-phosphate + NADH + H+ (R01130, EC 1.1.1.205). Catalysed by IMP dehydrogenase: U6N30_24815, U6N30_24820.
2. Xanthosine 5'-phosphate <=> GMP. ATP + Xanthosine 5'-phosphate + Ammonia <=> AMP + Diphosphate + GMP (R01230, EC 6.3.5.2). Catalysed by GMP synthase (glutamine-hydrolysing): U6N30_10175, guaA (U6N30_24810), U6N30_30760. Alternatively: ATP + Xanthosine 5'-phosphate + L-Glutamine + H2O <=> AMP + Diphosphate + GMP + L-Glutamate (R01231, EC 6.3.5.2). Catalysed by GMP synthase (glutamine-hydrolysing): U6N30_10175, guaA, U6N30_30760.
3. GMP <=> GDP. ATP + GMP <=> ADP + GDP (R00332, EC 2.7.4.8). Catalysed by guanylate kinase: U6N30_12545.
4. GDP <=> GTP. ATP + GDP <=> ADP + GTP (R00330, EC 2.7.4.6). Catalysed by nucleoside-diphosphate kinase: ndk.

Pantothenate biosynthesis, valine/L-aspartate => pantothenate (module M00119, complete in this genome):
1. L-Valine <=> 3-Methyl-2-oxobutanoic acid. L-Valine + 2-Oxoglutarate <=> 3-Methyl-2-oxobutanoic acid + L-Glutamate (R01214, EC 2.6.1.42). Catalysed by branched-chain amino acid aminotransferase: U6N30_21190.
2. 3-Methyl-2-oxobutanoic acid <=> 2-Dehydropantoate. 5,10-Methylenetetrahydrofolate + 3-Methyl-2-oxobutanoic acid + H2O <=> Tetrahydrofolate + 2-Dehydropantoate (R01226, EC 2.1.2.11). Catalysed by 3-methyl-2-oxobutanoate hydroxymethyltransferase: panB (U6N30_09985).
3. 2-Dehydropantoate <=> (R)-Pantoate. (R)-Pantoate + NADP+ <=> 2-Dehydropantoate + NADPH + H+ (R02472, EC 1.1.1.169). Catalysed by 2-dehydropantoate 2-reductase: U6N30_31795.
4. New starting compound: L-Aspartate <=> beta-Alanine. L-Aspartate <=> beta-Alanine + CO2 (R00489, EC 4.1.1.11). Catalysed by aspartate 1-decarboxylase: panD (U6N30_01655).
5. (R)-Pantoate + beta-Alanine <=> Pantothenate. ATP + (R)-Pantoate + beta-Alanine <=> AMP + Diphosphate + Pantothenate (R02473, EC 6.3.2.1). Catalysed by pantoate--beta-alanine ligase: U6N30_01650.

Adenine ribonucleotide biosynthesis, IMP => ADP,ATP (module M00049, complete in this genome):
1. IMP <=> N6-(1,2-Dicarboxyethyl)-AMP. GTP + IMP + L-Aspartate <=> GDP + Orthophosphate + N6-(1,2-Dicarboxyethyl)-AMP (R01135, EC 6.3.4.4). Catalysed by adenylosuccinate synthase: U6N30_26830.
2. N6-(1,2-Dicarboxyethyl)-AMP <=> AMP. N6-(1,2-Dicarboxyethyl)-AMP <=> Fumarate + AMP (R01083, EC 4.3.2.2). Catalysed by adenylosuccinate lyase: purB (U6N30_26810).
3. AMP <=> ADP. ATP + AMP <=> 2 ADP (R00127, EC 2.7.4.3). Catalysed by adenylate kinase: U6N30_25070.
4. ADP <=> ATP. ATP + NDP <=> ADP + Nucleoside triphosphate (R00331, EC 2.7.4.6). Catalysed by nucleoside-diphosphate kinase: ndk.

Galactose degradation, Leloir pathway, galactose => alpha-D-glucose-1P (module M00632, complete in this genome):
1. D-Galactose <=> alpha-D-Galactose (R10619, EC 5.1.3.3). Catalysed by aldose 1-epimerase: U6N30_30200.
2. alpha-D-Galactose <=> alpha-D-Galactose 1-phosphate. ATP + alpha-D-Galactose <=> ADP + alpha-D-Galactose 1-phosphate (R01092, EC 2.7.1.6). Catalysed by galactokinase: U6N30_21945.
3. alpha-D-Galactose 1-phosphate + UDP-glucose <=> UDP-alpha-D-galactose + D-Glucose 1-phosphate. UDP-glucose + alpha-D-Galactose 1-phosphate <=> D-Glucose 1-phosphate + UDP-alpha-D-galactose (R00955, EC 2.7.7.12). Catalysed by UDPglucose--hexose-1-phosphate uridylyltransferase: galT (U6N30_21960).
4. UDP-alpha-D-galactose <=> UDP-glucose. UDP-glucose <=> UDP-alpha-D-galactose (R00291, EC 5.1.3.2). Catalysed by UDP-glucose 4-epimerase: galE (U6N30_24565), U6N30_25850.

dTDP-L-Rha biosynthesis, Glc-1P => dTDP-L-Rha (module M00793, complete in this genome):
1. D-Glucose 1-phosphate <=> dTDP-glucose. dTTP + D-Glucose 1-phosphate <=> Diphosphate + dTDP-glucose (R02328, EC 2.7.7.24). Catalysed by glucose-1-phosphate thymidylyltransferase: rfbA (U6N30_23980).
2. dTDP-glucose <=> dTDP-4-oxo-6-deoxy-D-glucose. dTDP-glucose <=> dTDP-4-oxo-6-deoxy-D-glucose + H2O (R06513, EC 4.2.1.46). Catalysed by dTDP-glucose 4,6-dehydratase: rfbB (U6N30_00145), U6N30_00575.
3. dTDP-4-oxo-6-deoxy-D-glucose <=> dTDP-4-dehydro-beta-L-rhamnose (R06514, EC 5.1.3.13). Catalysed by dTDP-4-dehydrorhamnose 3,5-epimerase/reductase: U6N30_00150.
4. dTDP-4-dehydro-beta-L-rhamnose <=> dTDP-L-rhamnose. dTDP-L-rhamnose + NADP+ <=> dTDP-4-dehydro-beta-L-rhamnose + NADPH + H+ (R02777, EC 1.1.1.133). Catalysed by dTDP-4-dehydrorhamnose 3,5-epimerase/reductase: U6N30_00150.

Lipoic acid biosynthesis, plants and bacteria, octanoyl-ACP => dihydrolipoyl-E2/H (module M00881, complete in this genome):
1. Octanoyl-[acp] <=> [Lipoyl-carrier protein E2]-N6-octanoyl-L-lysine. Octanoyl-[acp] + Lipoyl-carrier protein E2 <=> [Lipoyl-carrier protein E2]-N6-octanoyl-L-lysine + Acyl-carrier protein (R12427, EC 2.3.1.181). Catalysed by lipoyl(octanoyl) transferase: lipB (U6N30_10615).
2. [Lipoyl-carrier protein E2]-N6-octanoyl-L-lysine <=> Enzyme N6-(dihydrolipoyl)lysine. [Lipoyl-carrier protein E2]-N6-octanoyl-L-lysine + [Fe-S] cluster scaffold protein carrying a [4Fe-4S]2+ cluster + 2 S-Adenosyl-L-methionine + 2 Reduced [2Fe-2S] ferredoxin + 8 H+ <=> Enzyme N6-(dihydrolipoyl)lysine + [Fe-S] cluster scaffold protein + 2 Hydrogen sulfide + 4 Fe2+ + 2 L-Methionine + 2 5'-Deoxyadenosine + 2 Oxidized [2Fe-2S] ferredoxin (R12423, EC 2.8.1.8). Catalysed by lipoyl synthase: lipA (U6N30_10550).
3. From the substrate of step 1: Octanoyl-[acp] <=> [Glycine cleavage system H]-N6-octanoyl-L-lysine. Octanoyl-[acp] + Glycine cleavage system H <=> [Glycine cleavage system H]-N6-octanoyl-L-lysine + Acyl-carrier protein (R12428, EC 2.3.1.181). Catalysed by lipoyl(octanoyl) transferase: lipB.
4. [Glycine cleavage system H]-N6-octanoyl-L-lysine <=> Dihydrolipoylprotein. [Glycine cleavage system H]-N6-octanoyl-L-lysine + [Fe-S] cluster scaffold protein carrying a [4Fe-4S]2+ cluster + 2 S-Adenosyl-L-methionine + 2 Reduced [2Fe-2S] ferredoxin + 8 H+ <=> Dihydrolipoylprotein + [Fe-S] cluster scaffold protein + 2 Hydrogen sulfide + 4 Fe2+ + 2 L-Methionine + 2 5'-Deoxyadenosine + 2 Oxidized [2Fe-2S] ferredoxin (R12424, EC 2.8.1.8). Catalysed by lipoyl synthase: lipA.

Serine biosynthesis, glycerate-3P => serine (module M00020, complete in this genome):
1. 3-Phospho-D-glycerate <=> 3-Phosphonooxypyruvate. 3-Phospho-D-glycerate + NAD+ <=> 3-Phosphonooxypyruvate + NADH + H+ (R01513, EC 1.1.1.95). Catalysed by D-3-phosphoglycerate dehydrogenase / 2-oxoglutarate reductase: U6N30_07315, serA (U6N30_16815), U6N30_22075.
2. 3-Phosphonooxypyruvate <=> O-Phospho-L-serine. O-Phospho-L-serine + 2-Oxoglutarate <=> 3-Phosphonooxypyruvate + L-Glutamate (R04173, EC 2.6.1.52). Catalysed by phosphoserine aminotransferase: serC (U6N30_02300).
3. O-Phospho-L-serine <=> L-Serine. O-Phospho-L-serine + H2O <=> L-Serine + Orthophosphate (R00582, EC 3.1.3.3). Catalysed by phosphoserine phosphatase: U6N30_01340.

C10-C20 isoprenoid biosynthesis, bacteria (module M00364, complete in this genome):
1. Dimethylallyl diphosphate + Isopentenyl diphosphate <=> Geranyl diphosphate. Dimethylallyl diphosphate + Isopentenyl diphosphate <=> Diphosphate + Geranyl diphosphate (R01658, EC 2.5.1.1). Catalysed by geranylgeranyl diphosphate synthase, type I: U6N30_11160.
2. Geranyl diphosphate + Isopentenyl diphosphate <=> trans,trans-Farnesyl diphosphate. Geranyl diphosphate + Isopentenyl diphosphate <=> Diphosphate + trans,trans-Farnesyl diphosphate (R02003, EC 2.5.1.10). Catalysed by geranylgeranyl diphosphate synthase, type I: U6N30_11160.
3. trans,trans-Farnesyl diphosphate + Isopentenyl diphosphate <=> Geranylgeranyl diphosphate. trans,trans-Farnesyl diphosphate + Isopentenyl diphosphate <=> Diphosphate + Geranylgeranyl diphosphate (R02061, EC 2.5.1.29). Catalysed by geranylgeranyl diphosphate synthase, type I: U6N30_11160.

Assimilatory sulfate reduction, sulfate => H2S (module M00176, complete in this genome):
1. Sulfate <=> Adenylyl sulfate. ATP + Sulfate <=> Diphosphate + Adenylyl sulfate (R00529, EC 2.7.7.4). Catalysed by sulfate adenylyltransferase subunit 2: cysD (U6N30_00180), cysD (U6N30_26255); sulfate adenylyltransferase: cysC (U6N30_00130).
2. Adenylyl sulfate <=> 3'-Phosphoadenylyl sulfate. Reaction R00509. No gene is listed for this step.
3. 3'-Phosphoadenylyl sulfate <=> Sulfite. Thioredoxin + 3'-Phosphoadenylyl sulfate <=> Thioredoxin disulfide + Sulfite + Adenosine 3',5'-bisphosphate (R02021, EC 1.8.4.8). Catalysed by phosphoadenosine phosphosulfate reductase: U6N30_03995.
4. Sulfite <=> Hydrogen sulfide. Hydrogen sulfide + 6 Oxidized ferredoxin + 3 H2O <=> Sulfite + 6 Reduced ferredoxin + 6 H+ (R00859, EC 1.8.7.1). Catalysed by sulfite reductase (ferredoxin): U6N30_04005.

Phosphatidylethanolamine (PE) biosynthesis, PA => PS => PE (module M00093, complete in this genome):
1. Phosphatidate <=> CDP-diacylglycerol. CTP + Phosphatidate <=> Diphosphate + CDP-diacylglycerol (R01799, EC 2.7.7.41). Catalysed by phosphatidate cytidylyltransferase: U6N30_21410.
2. CDP-diacylglycerol <=> Phosphatidylserine. CDP-diacylglycerol + L-Serine <=> CMP + Phosphatidylserine (R01800, EC 2.7.8.8). Catalysed by CDP-diacylglycerol---serine O-phosphatidyltransferase: pssA (U6N30_22930).
3. Phosphatidylserine <=> Phosphatidylethanolamine. Phosphatidylserine <=> Phosphatidylethanolamine + CO2 (R02055, EC 4.1.1.65). Catalysed by phosphatidylserine decarboxylase: U6N30_22925.

GDP-Man biosynthesis, Fru-6P => GDP-Man (module M01000, complete in this genome):
1. D-Fructose 6-phosphate <=> D-Mannose 6-phosphate. D-Mannose 6-phosphate <=> D-Fructose 6-phosphate (R00772, EC 5.3.1.8). Catalysed by mannose-6-phosphate isomerase: manA (U6N30_23855).
2. D-Mannose 6-phosphate <=> D-Mannose 1-phosphate (R01818, EC 5.4.2.8). Catalysed by phosphomannomutase: U6N30_24390.
3. D-Mannose 1-phosphate <=> GDP-mannose. GTP + D-Mannose 1-phosphate <=> Diphosphate + GDP-mannose (R00885, EC 2.7.7.13). Catalysed by mannose-1-phosphate guanylyltransferase: U6N30_23965.

Cysteine biosynthesis, homocysteine + serine => cysteine (module M00338, complete in this genome):
1. L-Serine + L-Homocysteine <=> L-Cystathionine. L-Serine + L-Homocysteine <=> L-Cystathionine + H2O (R01290, EC 4.2.1.22). Catalysed by cystathionine beta-synthase: U6N30_23095.
2. L-Cystathionine <=> L-Cysteine. L-Cystathionine + H2O <=> L-Cysteine + Ammonia + 2-Oxobutanoate (R01001, EC 4.4.1.1). Catalysed by cystathionine gamma-lyase: U6N30_08500, U6N30_21855.

GDP-L-Fuc biosynthesis, GDP-Man => GDP-L-Fuc (module M01016, complete in this genome):
1. GDP-mannose <=> GDP-4-dehydro-6-deoxy-D-mannose. GDP-mannose <=> GDP-4-dehydro-6-deoxy-D-mannose + H2O (R00888, EC 4.2.1.47). Catalysed by GDPmannose 4,6-dehydratase: U6N30_00010, U6N30_00075.
2. GDP-4-dehydro-6-deoxy-D-mannose <=> GDP-L-fucose. GDP-L-fucose + NADP+ <=> GDP-4-dehydro-6-deoxy-D-mannose + NADPH + H+ (R05692, EC 1.1.1.271). Catalysed by GDP-L-fucose synthase: U6N30_00015, U6N30_00080.

Citrate cycle (TCA cycle, Krebs cycle) (module M00009, partly present):
1. Acetyl-CoA + Oxaloacetate <=> Citrate. Reaction R00351 (U6N30_02310, U6N30_03410), as in step 1 of module M00010.
2. Citrate <=> Isocitrate. Reaction R01325 (U6N30_17330), as in step 2 of module M00010. Then: Reaction R01900 (U6N30_17330), as in step 2 of module M00010. Alternatively: Reaction R01324 (U6N30_17330), as in step 2 of module M00010.
3. Isocitrate <=> 2-Oxoglutarate. Reaction R01899 (U6N30_24585), as in step 3 of module M00010. Then: Reaction R00268 (U6N30_24585), as in step 3 of module M00010. Alternatively: Reaction R00267 (U6N30_24585), as in step 3 of module M00010.
4. 2-Oxoglutarate + Enzyme N6-(lipoyl)lysine => [Dihydrolipoyllysine-residue succinyltransferase] S-succinyldihydrolipoyllysine. Reaction R00621 then R03316 or R01700. No gene is listed for this step.
5. [Dihydrolipoyllysine-residue succinyltransferase] S-succinyldihydrolipoyllysine => Succinyl-CoA + Enzyme N6-(dihydrolipoyl)lysine. Reaction R02570. No gene is listed for this step.
6. Enzyme N6-(dihydrolipoyl)lysine <=> Enzyme N6-(lipoyl)lysine. Enzyme N6-(dihydrolipoyl)lysine + NAD+ <=> Enzyme N6-(lipoyl)lysine + NADH + H+ (R07618, EC 1.8.1.4). Catalysed by dihydrolipoyl dehydrogenase: lpdA (U6N30_10665).
  Alternative to steps 4-5: 2-Oxoglutarate <=> Succinyl-CoA. 2 Reduced ferredoxin + Succinyl-CoA + CO2 + 2 H+ <=> 2 Oxidized ferredoxin + 2-Oxoglutarate + CoA (R01197, EC 1.2.7.11, 1.2.7.3). Catalysed by 2-oxoglutarate/2-oxoacid ferredoxin oxidoreductase subunit alpha: U6N30_25485; 2-oxoglutarate/2-oxoacid ferredoxin oxidoreductase subunit beta: U6N30_25495.
7. Succinyl-CoA <=> Succinate. ATP + Succinate + CoA <=> ADP + Orthophosphate + Succinyl-CoA (R00405, EC 6.2.1.5). Catalysed by succinyl-CoA synthetase alpha subunit: sucD (U6N30_24635); succinyl-CoA synthetase beta subunit: U6N30_24645.
8. Succinate <=> Fumarate. Quinone + Succinate <=> Hydroquinone + Fumarate (R02164, EC 1.3.5.1). Catalysed by succinate dehydrogenase iron-sulfur subunit: U6N30_03800; succinate dehydrogenase cytochrome b subunit: U6N30_03900.
9. Fumarate <=> (S)-Malate. (S)-Malate <=> Fumarate + H2O (R01082, EC 4.2.1.2). Catalysed by fumarate hydratase, class II: U6N30_03465.
10. (S)-Malate <=> Oxaloacetate. (S)-Malate + NAD+ <=> Oxaloacetate + NADH + H+ (R00342, EC 1.1.1.37). Catalysed by malate dehydrogenase: mdh (U6N30_24590).

Valine/isoleucine biosynthesis, pyruvate => valine / 2-oxobutanoate => isoleucine (module M00019, partly present):
1. Pyruvate <=> (S)-2-Acetolactate. (S)-2-Acetolactate + CO2 <=> 2 Pyruvate (R00226, EC 2.2.1.6). Catalysed by acetolactate synthase I/II/III large subunit: U6N30_22100.
2. (S)-2-Acetolactate <=> 3-Hydroxy-3-methyl-2-oxobutanoic acid (R05071, EC 1.1.1.86). Catalysed by ketol-acid reductoisomerase: ilvC (U6N30_22090).
3. 3-Hydroxy-3-methyl-2-oxobutanoic acid => (R)-2,3-Dihydroxy-3-methylbutanoate. (R)-2,3-Dihydroxy-3-methylbutanoate + NADP+ <=> 3-Hydroxy-3-methyl-2-oxobutanoic acid + NADPH + H+ (R04440, EC 1.1.1.86). Catalysed by ketol-acid reductoisomerase: ilvC.
  Alternative to steps 2-3: (S)-2-Acetolactate => (R)-2,3-Dihydroxy-3-methylbutanoate. (R)-2,3-Dihydroxy-3-methylbutanoate + NADP+ <=> (S)-2-Acetolactate + NADPH + H+ (R04439, EC 1.1.1.86). Catalysed by ketol-acid reductoisomerase: ilvC.
4. (R)-2,3-Dihydroxy-3-methylbutanoate <=> 3-Methyl-2-oxobutanoic acid. (R)-2,3-Dihydroxy-3-methylbutanoate <=> 3-Methyl-2-oxobutanoic acid + H2O (R04441, EC 4.2.1.9). Catalysed by dihydroxy-acid dehydratase: ilvD (U6N30_22140), U6N30_23615, U6N30_23650.
5. 3-Methyl-2-oxobutanoic acid <=> L-Valine. Reaction R01214 (U6N30_21190), as in step 1 of module M00119.
6. New starting compound: 2-Oxobutanoate <=> (S)-2-Aceto-2-hydroxybutanoate. Pyruvate + 2-Oxobutanoate <=> (S)-2-Aceto-2-hydroxybutanoate + CO2 (R08648, EC 2.2.1.6). Catalysed by acetolactate synthase I/II/III large subunit: U6N30_22100.
7. (S)-2-Aceto-2-hydroxybutanoate <=> (R)-3-Hydroxy-3-methyl-2-oxopentanoate (R05069, EC 1.1.1.86). Catalysed by ketol-acid reductoisomerase: ilvC.
8. (R)-3-Hydroxy-3-methyl-2-oxopentanoate => (R)-2,3-Dihydroxy-3-methylpentanoate. (R)-2,3-Dihydroxy-3-methylpentanoate + NADP+ <=> (R)-3-Hydroxy-3-methyl-2-oxopentanoate + NADPH + H+ (R05068, EC 1.1.1.86). Catalysed by ketol-acid reductoisomerase: ilvC.
9. (R)-2,3-Dihydroxy-3-methylpentanoate <=> (S)-3-Methyl-2-oxopentanoic acid. (R)-2,3-Dihydroxy-3-methylpentanoate <=> (S)-3-Methyl-2-oxopentanoic acid + H2O (R05070, EC 4.2.1.9). Catalysed by dihydroxy-acid dehydratase: ilvD, U6N30_23615, U6N30_23650.
10. (S)-3-Methyl-2-oxopentanoic acid <=> L-Isoleucine. L-Isoleucine + 2-Oxoglutarate <=> (S)-3-Methyl-2-oxopentanoic acid + L-Glutamate (R02199, EC 2.6.1.42). Catalysed by branched-chain amino acid aminotransferase: U6N30_21190.

Pentose phosphate pathway (Pentose phosphate cycle) (module M00004, partly present):
1. beta-D-Glucose 6-phosphate <=> D-Glucono-1,5-lactone 6-phosphate. beta-D-Glucose 6-phosphate + NADP+ <=> D-Glucono-1,5-lactone 6-phosphate + NADPH + H+ (R02736, EC 1.1.1.363, 1.1.1.49). Catalysed by glucose-6-phosphate 1-dehydrogenase: U6N30_29135. Alternatively: beta-D-Glucose 6-phosphate + NAD+ <=> D-Glucono-1,5-lactone 6-phosphate + NADH + H+ (R10907, EC 1.1.1.363). Catalysed by glucose-6-phosphate 1-dehydrogenase: U6N30_29135.
2. D-Glucono-1,5-lactone 6-phosphate <=> 6-Phospho-D-gluconate. Reaction R02035. No gene is listed for this step.
3. 6-Phospho-D-gluconate <=> D-Ribulose 5-phosphate. 6-Phospho-D-gluconate + NADP+ <=> D-Ribulose 5-phosphate + CO2 + NADPH + H+ (R01528, EC 1.1.1.44). Catalysed by 6-phosphogluconate dehydrogenase: gnd (U6N30_29965). Alternatively: 6-Phospho-D-gluconate + NAD+ <=> D-Ribulose 5-phosphate + CO2 + NADH + H+ (R10221, EC 1.1.1.343). Catalysed by 6-phosphogluconate dehydrogenase: gnd.
4. D-Ribulose 5-phosphate <=> D-Xylulose 5-phosphate (R01529, EC 5.1.3.1). Catalysed by ribulose-phosphate 3-epimerase: rpe (U6N30_12625).
5. From the product of step 3: D-Ribulose 5-phosphate <=> D-Ribose 5-phosphate. Reaction R01056. No gene is listed for this step.
